Glycolysis / Gluconeogenesis in Homo sapiens
Subsystem of blankName (saracardoso/Metabolic_Models), a genome-scale metabolic model of Homo sapiens. It holds 40 reactions and 81 genes.

1. MAR03905, EC 1.1.1.1, 1.1.1.71
   ethanol + NAD+ => acetaldehyde + H+ + NADH  (cytosol)
   Genes: ADHFE1 or ADH6 or PTGR3 or ADH1A or ADH7 or ADH1B or ADH5 or ADH4 or ADH1C
   Evidence: PMID 10868354, 12491384, 12818203, 14674758, 15289102, 15299346, 15327949, 15682493, 15713978 Closed in the default model.

2. MAR04283, EC 1.2.1.5
   acetaldehyde + H2O + NADP+ => acetate + 2 H+ + NADPH  (cytosol)
   Genes: ALDH3B1 or ALDH3A1 or ALDH3B2 or ALDH1A3
   Evidence: PMID 16411662, 2060039, 7779080, 8155713, 8605195, 9228057 Closed in the default model.

3. MAR04097, EC 6.2.1.1
   acetate + ATP + CoA => acetyl-CoA + AMP + PPi  (cytosol)
   Genes: ACSS2
   Evidence: PMID 10843999, 11150295, 2884217, 4737256, 5995 Closed in the default model.

4. MAR04133, EC 6.2.1.1
   acetate + ATP + H+ => acetyl adenylate + PPi  (cytosol)
   Genes: ACSS2
   Evidence: PMID 10843999, 14086739, 238571, 2901103 Closed in the default model.

5. MAR04108, EC 6.2.1.1
   acetyl adenylate + CoA => acetyl-CoA + AMP + H+  (cytosol)
   Genes: ACSS2
   Evidence: PMID 10843999, 14086739, 238571, 2901103 Closed in the default model.

6. MAR03907, EC 1.1.1.2
   ethanol + NADP+ => acetaldehyde + H+ + NADPH  (cytosol)
   Genes: AKR1A1

7. MAR04137, EC 1.2.4.1, 2.3.1.12, 1.8.1.4, 1.2.1.51
   CoA + NAD+ + pyruvate => acetyl-CoA + CO2 + NADH  (mitochondria)
   Genes: DLD and PDHX and (PDHA1 or PDHA2) and DLAT and PDHB
   Evidence: PMID 11079566, 2643922, 8548923, 2249846 Closed in the default model.

8. MAR04281, EC 1.1.1.27
   H+ + NADH + pyruvate <=> L-lactate + NAD+  (peroxisome)
   Genes: LDHB or LDHA or UEVLD or LDHC or LDHAL6A or LDHAL6B
   Evidence: PMID 12042361, 17045662, 7449128, 9927705

9. MAR08357, EC 1.2.1.3
   acetaldehyde + H2O + NAD+ => acetate + 2 H+ + NADH  (mitochondria)
   Genes: ALDH3A2 or ALDH2 or ALDH1B1 or ALDH9A1 or ALDH7A1 Closed in the default model.

10. MAR04099, EC 6.2.1.1
   acetate + ATP + CoA => acetyl-CoA + AMP + PPi  (mitochondria)
   Genes: ACSS3 or ACSS1
   Evidence: PMID 10843999, 11150295, 2884217, 4737256, 5995 Closed in the default model.

11. MAR04360, EC 1.2.1.49
   H2O + methylglyoxal + NADP+ => 2 H+ + NADPH + pyruvate  (cytosol)
   Genes: PTGR3
   Evidence: PMID 20958, 4383524, 4391087, 6014, 7107625, 7107626, 7144586, 7763257, 7993370 Closed in the default model.

12. MAR04388, EC 1.1.1.27
   H+ + NADH + pyruvate => L-lactate + NAD+  (cytosol)
   Genes: LDHB or LDHA or UEVLD or LDHC or LDHAL6A or LDHAL6B
   Evidence: PMID 12042361, 17045662, 7449128, 9927705 Closed in the default model.

13. MAR04363, EC 4.2.1.11
   2-phospho-D-glycerate <=> H2O + PEP  (cytosol)
   Genes: ENO1 or ENO3 or ENO2
   Evidence: PMID 3536714, 7357031

14. MAR04358, EC 2.7.1.40
   ADP + H+ + PEP => ATP + pyruvate  (cytosol)
   Genes: PKM or TMEM54 or PKLR or HCN3
   Evidence: PMID 1009117, 7154942

15. MAR04365, EC 5.4.2.11
   2-phospho-D-glycerate <=> 3-phospho-D-glycerate  (cytosol)
   Genes: PGAM2 or PGAM1 or BPGM or PGAM4
   Evidence: PMID 2840859, 6322090, 9688259

16. MAR04368, EC 2.7.2.3
   1,3-bisphospho-D-glycerate + ADP <=> 3-phospho-D-glycerate + ATP  (cytosol)
   Genes: CRISP3 or PGK1 or MIA3 or PGK2
   Evidence: PMID 367367, 4203909

17. MAR04370, EC 3.6.1.7
   1,3-bisphospho-D-glycerate + H2O => 3-phospho-D-glycerate + H+ + Pi  (cytosol)
   Genes: ACYP1 or ACYP2

18. MAR04371, EC 5.4.2.1, 5.4.2.4
   1,3-bisphospho-D-glycerate => 2,3-bisphospho-D-glycerate + H+  (cytosol)
   Genes: PGAM2 or PGAM1 or BPGM or PGAM4

19. MAR04372, EC 3.1.3.13
   2,3-bisphospho-D-glycerate + H2O => 3-phospho-D-glycerate + Pi  (cytosol)
   Genes: BPGM

20. MAR04373, EC 1.2.1.12
   1,3-bisphospho-D-glycerate + H+ + NADH <=> GAP + NAD+ + Pi  (cytosol)
   Genes: GAPDHS or GAPDH
   Evidence: PMID 12027953, 14993695, 3370218, 7144574

21. MAR04375, EC 4.1.2.13
   DHAP + GAP <=> fructose-1,6-bisphosphate  (cytosol)
   Genes: ALDOC or ALDOB or ALDOA or LOC112694756
   Evidence: PMID 10641038, 10797566, 12417303, 12676688, 1392515, 2752067

22. MAR04377, EC 3.1.3.11
   fructose-1,6-bisphosphate + H2O => fructose-6-phosphate + Pi  (cytosol)
   Genes: FBP2 or FBP1
   Evidence: PMID 15295071, 214743, 3032541 Closed in the default model.

23. MAR04379, EC 2.7.1.11
   ATP + fructose-6-phosphate => ADP + fructose-1,6-bisphosphate + H+  (cytosol)
   Genes: PFKP or PFKL or PFKM
   Evidence: PMID 12049998, 5667967 Closed in the default model.

24. MAR04301, EC 2.7.1.11
   fructose-6-phosphate + UTP => fructose-1,6-bisphosphate + H+ + UDP  (cytosol)
   Genes: PFKP or PFKL or PFKM or CFAP410
   Evidence: PMID 11945275, 4276999 Closed in the default model.

25. MAR04381, EC 5.3.1.9
   fructose-6-phosphate <=> glucose-6-phosphate  (cytosol)
   Genes: GPI
   Evidence: PMID 2272676, 2843500

26. MAR04396, EC 5.4.2.2, 5.4.2.5, 5.4.2.6, 5.2.2.2
   glucose-1-phosphate <=> glucose-6-phosphate  (cytosol)
   Genes: PGM1 or PGM5 or PGM2
   Evidence: PMID 600270

27. MAR07748, EC 5.3.1.9
   beta-D-glucose-6-phosphate <=> glucose-6-phosphate  (cytosol)
   Genes: GPI

28. MAR07749, EC 5.3.1.9
   beta-D-glucose-6-phosphate <=> fructose-6-phosphate  (cytosol)
   Genes: GPI

29. MAR04391, EC 5.3.1.1
   DHAP <=> GAP  (cytosol)
   Genes: TPI1
   Evidence: PMID 1168838, 15262334, 15522269, 1959537, 2339591

30. MAR04521, EC 3.1.3.9
   glucose-6-phosphate + H2O => glucose + Pi  (endoplasmic reticulum)
   Genes: G6PC1 or G6PC3 or G6PC2
   Evidence: PMID 12101013, 12485600, 1662952, 6291517, 6321405, 6935637 Closed in the default model.

31. MAR06410, EC 1.2.4.1
   H+ + lipoamide + pyruvate => CO2 + S-acetyldihydrolipoamide  (mitochondria)
   Genes: (PDHA1 and PDHB) or (PDHA2 and PDHB)
   Evidence: PMID 18032470, 2323578, 2748588

32. MAR06412, EC 2.3.1.12
   CoA + S-acetyldihydrolipoamide => acetyl-CoA + dihydrolipoamide  (mitochondria)
   Genes: (DLD and PDHA1 and DLAT and PDHB) or (DLD and DLAT and PDHA2 and PDHB)
   Evidence: PMID 12108679, 14741190

33. MAR07745, EC 5.1.3.3
   beta-D-glucose <=> glucose  (cytosol)
   Genes: GALM

34. MAR04394, EC 2.7.1.1, 2.7.1.2, 2.7.1.147
   ATP + glucose => ADP + glucose-6-phosphate + H+  (cytosol)
   Genes: GCK or HKDC1 or HK1 or ADPGK or HK2 or HK3
   Evidence: PMID 16906315, 7061426, 7150652, 8717435 Closed in the default model.

35. MAR07746, EC 2.7.1.1, 2.7.1.2
   ATP + beta-D-glucose => ADP + beta-D-glucose-6-phosphate + H+  (cytosol)
   Genes: GCK or HKDC1 or HK1 or HK2 or HK3 Closed in the default model.

36. MAR07747, EC 2.7.1.147
   ADP + beta-D-glucose => AMP + beta-D-glucose-6-phosphate + H+  (cytosol)
   Genes: ADPGK

37. MAR08360, EC 1.11.1.6
   ethanol + H2O2 => acetaldehyde + 2 H2O  (peroxisome)
   Genes: CAT

38. MAR08757
   ethanol + H+ + NADPH + O2 => acetaldehyde + 2 H2O + NADP+  (cytosol)
   Genes: CYP2E1 Closed in the default model.

39. Glycerol-3-Phosphate Dehydrogenase (FAD), Mitochondrial, EC 1.1.99.5
   FAD [mitochondria] + sn-glycerol-3-phosphate [cytosol] => DHAP [cytosol] + FADH2 [mitochondria]
   Genes: GPD2
   Evidence: PMID 11385633, 8549872 Closed in the default model.

40. MAR04355, EC 4.1.2.13
   DHAP + erythrose-4-phosphate => sedoheptulose-1,7-bisphosphate  (cytosol)
   Genes: ALDOC or ALDOB or ALDOA or LOC112694756
   Evidence: PMID 10214945, 2198022, 4052378, 4084320, 6952783 Closed in the default model.